Cardiolipin Biosynthesis CL(18:4(6Z,9Z,12Z,15Z)/14:0/18:1(9Z)/20:3(11Z,14Z,17Z)) (SMP0218915)

Organism: Homo sapiens
Category: Metabolite Pathway / Metabolic

Description
Cardiolipin (CL) is an important component of the inner mitochondrial membrane where it constitutes about 20% of the total lipid composition. It is essential for the optimal function of numerous enzymes that are involved in mitochondrial energy metabolism (Wikipedia). Cardiolipin biosynthesis occurs mainly in the mitochondria, but there also exists an alternative synthesis route for CDP-diacylglycerol that takes place in the endoplasmic reticulum. This second route may supplement this pathway. All membrane-localized enzymes are coloured dark green in the image. First, dihydroxyacetone phosphate (or glycerone phosphate) from glycolysis is used by the cytosolic enzyme glycerol-3-phosphate dehydrogenase [NAD(+)] to synthesize sn-glycerol 3-phosphate. Second, the mitochondrial outer membrane enzyme glycerol-3-phosphate acyltransferase esterifies an acyl-group to the sn-1 position of sn-glycerol 3-phosphate to form 1-acyl-sn-glycerol 3-phosphate (lysophosphatidic acid or LPA). Third, the enzyme 1-acyl-sn-glycerol-3-phosphate acyltransferase converts LPA into phosphatidic acid (PA or 1,2-diacyl-sn-glycerol 3-phosphate) by esterifying an acyl-group to the sn-2 position of the glycerol backbone. PA is then transferred to the inner mitochondrial membrane to continue cardiolipin synthesis. Fourth, magnesium-dependent phosphatidate cytidylyltransferase catalyzes the conversion of PA into CDP-diacylglycerol. Fifth, CDP-diacylglycerol--glycerol-3-phosphate 3-phosphatidyltransferase synthesizes phosphatidylglycerophosphate (PGP). Sixth, phosphatidylglycerophosphatase and protein-tyrosine phosphatase dephosphorylates PGP to form phosphatidylglycerol (PG). Last, cardiolipin synthase catalyzes the synthesis of cardiolipin by transferring a phosphatidyl group from a second CDP-diacylglycerol to PG. It requires a divalent metal cation cofactor.

References
PMID 16678169, PMID 21173190, PMID 22409430, PMID 18238778, PMID 16460752, PMID 24549054, PMID 7772607, PMID 14702039, PMID 17974005